One subsystem of reduced_model_S23 (LewisLabUCSD/iCHO3K), a genome-scale metabolic model of an organism or community that the file does not name: 13 reactions and 15 genes.

- h2o + o2 + s-sulfanylglutathione → H+ + reduced glutathione + sulfurous acid in the mitochondrion. persulfide dioxygenase, encoded by Ethe1.
- 2 reduced glutathione + 3 hydrogen peroxide → 4 h2o + o2 + oxidized glutathione in the mitochondrion. glutathione peroxidase and catalase, mitochondria, encoded by Gpx4.
- NAD+ + 2 reduced glutathione ⇌ H+ + NADH + oxidized glutathione in the mitochondrion. glutathione:NAD+ oxidoreductase Glutamate metabolism EC:1.8.1.7, encoded by Gsr.
- 2 reduced glutathione + hydrogen peroxide → 2 h2o + oxidized glutathione in the mitochondrion. glutathione peroxidase, mitochondria (EC 1.11.1.9), encoded by Gpx4 or Prdx3 or Gpx1.
- 5 l glutamyl l alanine c8h13n2o5 [extracellular space] → l-alanine [cytosol] + 5-oxoproline [cytosol]. gamma-glutamylcyclotransferase, encoded by Ggct.
- atp c10h12n5o13p3 + 2 h2o + 5-oxoproline → H+ + l-glutamate(1-) + phosphate + adp c10h12n5o10p2 in the cytosol. 5-Oxoproline amidohydrolase (ATP-hydrolysing) (ir), encoded by Oplah.
- atp c10h12n5o13p3 + l-glutamate(1-) + l-cysteine → H+ + phosphate + adp c10h12n5o10p2 + gamma-l-glutamyl-l-cysteine in the cytosol. Gamma-glutamylcysteine synthetase (EC 6.3.2.2), encoded by Gclc and Gclm.
- atp c10h12n5o13p3 + glycine + gamma-l-glutamyl-l-cysteine → H+ + reduced glutathione + phosphate + adp c10h12n5o10p2 in the cytosol. glutathione synthetase (EC 6.3.2.3), encoded by Gss.
- hydrogen peroxide + 2 reduced glutathione → 2 h2o + oxidized glutathione in the cytosol. glutathione peroxidase, encoded by Gpx2 or Gpx1 or Gpx4 or Gpx7.
- NAD+ + 2 reduced glutathione ⇌ H+ + NADH + oxidized glutathione in the cytosol. glutathione:NAD+ oxidoreductase Glutamate metabolism EC:1.8.1.7, encoded by Gsr.
- 3 hydrogen peroxide + 2 reduced glutathione → 4 h2o + o2 + oxidized glutathione in the cytosol. glutathione peroxidase and catalase, encoded by Gpx2 or Gpx1 or Gpx4 or Gpx7 or Cat.
- gamma-l-glutamyl-l-cysteine → l-cysteine + 5-oxoproline in the cytosol. (5-L-Glutamyl)-L-amino-acid 5-glutamyltransferase (cyclizing) (EC 2.3.2.4), encoded by Ggct.
- hydrogen peroxide + 2 reduced glutathione → 2 h2o + oxidized glutathione in the extracellular space. glutathione peroxidase (e) (EC 1.11.1.9), encoded by Gpx3 or Gpx6 or Gpx7 or Gpx2 or Gpx1.

Genes: Ethe1, Ggct, Gclc, Gclm, Gpx2, Gpx1, Gpx4, Gpx7, Cat, Gpx3, Gpx6, Prdx3, Gss, Oplah, Gsr

Subsystem: GLUTATHIONE METABOLISM